Pentose and glucuronate interconversions in an organism or community that the file does not name
Subsystem of BR_LR_Cellulose (itsamit/BovineGut), a genome-scale metabolic model of an organism or community that the file does not name. It holds 13 reactions and 13 genes.
The model file names no subsystems; reactions are grouped by the subsystem or pathway that their identifiers have in BiGG, VMH, KEGG or MetaCyc, so a group may be only a fragment of its pathway.

reaction | equation | compartment | EC | gene rule | PMID
rxn01114_c0br: ATP:D-ribulose 5-phosphotransferase | D-Ribulose + ATP <=> D-Ribulose5-phosphate + ADP + H+ | c0br | 2.7.1.16, 2.7.1.47 | fig|6666666.1104739.peg.639 | -
rxn01044_c0br: D xylose aldose ketose isomerase | Xylose <=> D-Lyxulose | c0br | 5.3.1.5 | fig|6666666.1104739.peg.1931 | -
rxn00213_c0br: UTP:alpha-D-glucose-1-phosphate uridylyltransferase | UTP + Glucose-1-phosphate <=> PPi + UDP-glucose | c0br | 2.7.7.9 | fig|6666666.1104739.peg.411 | -
rxn00211_c0br: UDP glucose NAD plus 6 oxidoreductase | UDP-glucose + H2O + 2 NAD <=> UDPglucuronate + 2 NADH + 3 H+ | c0br | 1.1.1.22 | fig|6666666.1104739.peg.1449 | -
rxn01308_c0br: L xylulose 1 phosphate glycolaldehyde lyase glycerone phosphate forming | L-Xylulose 1-phosphate <=> Glycerone-phosphate + Glycolaldehyde | c0br | 4.1.2.19 | fig|6666666.1104739.peg.157 | -
rxn01044_c0lr: D xylose aldose ketose isomerase | Xylose <=> D-Lyxulose | c0lr | 5.3.1.5 | fig|6666666.1104740.peg.943 | -
rxn00213_c0lr: UTP:alpha-D-glucose-1-phosphate uridylyltransferase | UTP + Glucose-1-phosphate <=> PPi + UDP-glucose | c0lr | 2.7.7.9 | fig|6666666.1104740.peg.2029 | -
rxn00211_c0lr: UDP glucose NAD plus 6 oxidoreductase | UDP-glucose + H2O + 2 NAD <=> UDPglucuronate + 2 NADH + 3 H+ | c0lr | 1.1.1.22 | fig|6666666.1104740.peg.1679 | -
rxn05122_c0lr: rxn05122 | Digalacturonate + H2O <=> 2 D-Galacturonate | c0lr | 3.2.1.67 | fig|6666666.1104740.peg.2127 | -
rxn02321_c0lr: L-ribulose-5-phosphate 3-epimerase | L-ribulose-5-phosphate <=> L-Xylulose 5-phosphate | c0lr | 5.-.-.-, 5.1.3.1, 5.1.3.22 | fig|6666666.1104740.peg.7 | -
rxn01291_c0lr: L-Arabitol:NADP+ 1-oxidoreductase | L-Lyxitol + NADP <=> NADPH + H+ + L-Arabinose | c0lr | 1.1.1.21 | fig|6666666.1104740.peg.777 | -
rxn01292_c0lr: L Arabinose aldose ketose isomerase | L-Arabinose <=> L-Ribulose | c0lr | 5.3.1.4 | fig|6666666.1104740.peg.1414 | -
rxn01308_c0lr: L xylulose 1 phosphate glycolaldehyde lyase glycerone phosphate forming | L-Xylulose 1-phosphate <=> Glycerone-phosphate + Glycolaldehyde | c0lr | 4.1.2.19 | fig|6666666.1104740.peg.1553 | -

Genes: fig|6666666.1104739.peg.1449, fig|6666666.1104739.peg.639, fig|6666666.1104739.peg.1931, fig|6666666.1104739.peg.411, fig|6666666.1104739.peg.157, fig|6666666.1104740.peg.1679, fig|6666666.1104740.peg.1414, fig|6666666.1104740.peg.943, fig|6666666.1104740.peg.2029, fig|6666666.1104740.peg.2127, fig|6666666.1104740.peg.7, fig|6666666.1104740.peg.777, fig|6666666.1104740.peg.1553